AGORA2 Escherichia coli PA32: Citric acid cycle
Organism: Escherichia coli PA32
23 reactions and 31 genes.

1. aconitase (half-reaction A, Citrate hydro-lyase), EC 4.2.1.3
   Citrate <=> cis-Aconitate + H2O  (cytosol)
   Genes: ECPA32_RS23755 or (ECPA32_RS16165 and ECPA32_RS16165)
   MetaNetX MNXR443

2. aconitase (half-reaction B, Isocitrate hydro-lyase), EC 4.2.1.3
   cis-Aconitate + H2O <=> Isocitrate  (cytosol)
   Genes: ECPA32_RS23755 or (ECPA32_RS16165 and ECPA32_RS16165)
   MetaNetX MNXR30609

3. isocitrate dehydrogenase NAD irreversible
   Isocitrate + NAD+ => 2-Oxoglutarate + CO2 + NADH  (cytosol)

4. 2-oxoglutarate dehydrogenase, EC 1.2.4.2
   2-Oxoglutarate + H+ + Thiamine diphosphate => 3-Carboxy-1-hydroxypropyl-ThPP + CO2  (cytosol)
   Genes: 1005503.3.274_13.peg or 1005503.3.877_11.peg or 1005503.3.878_12.peg
   MetaNetX MNXR70375

5. 3-Carboxy-1-hydroxypropyl-ThPP:lipoamide, EC 1.2.4.2
   3-Carboxy-1-hydroxypropyl-ThPP + lipoamide <=> S-Succinyldihydrolipoamide + Thiamine diphosphate  (cytosol)
   Genes: 1005503.3.274_13.peg or 1005503.3.877_11.peg or 1005503.3.878_12.peg
   MetaNetX MNXR79613

6. Isocitrate Dehydrogenase (NADP), EC 1.1.1.42
   Isocitrate + NADP+ => 2-Oxoglutarate + CO2 + NADPH  (cytosol)
   Genes: 1005503.3.1616_7.peg

7. Isocitrate lyase, EC 4.1.3.1
   Isocitrate => glyoxylate + Succinate  (cytosol)
   Genes: 1005503.3.4850_41.peg
   MetaNetX MNXR31733

8. succinate dehydrogenase
   FAD + Succinate => FADH2 + Fumarate  (cytosol)

9. fumarate reductase, EC 1.3.99.1
   Fumarate + Menaquinol 8 => Menaquinone 8 + Succinate  (cytosol)
   Genes: 1005503.3.5010_26.peg or 1005503.3.5011_24.peg
   MetaNetX MNXR26704

10. succinate dehydrogenase (irreversible) (menaquinone8)
   Menaquinone 8 + Succinate => Fumarate + Menaquinol 8  (cytosol)
   Genes: 1005503.3.872_29.peg or 1005503.3.873_33.peg

11. fumarate reductase, EC 1.3.99.1
   2-Demethylmenaquinol 8 + Fumarate => 2-Demethylmenaquinone 8 + Succinate  (cytosol)
   Genes: 1005503.3.5010_26.peg or 1005503.3.5011_24.peg
   MetaNetX MNXR69006

12. succinate dehydrogenase (irreversible), EC 1.3.5.2
   Ubiquinone-8 + Succinate => Fumarate + Ubiquinol-8  (cytosol)
   Genes: 1005503.3.872_29.peg or 1005503.3.873_33.peg
   MetaNetX MNXR69008

13. fumarate reductase, EC 1.3.99.1
   Fumarate + Ubiquinol-8 => Ubiquinone-8 + Succinate  (cytosol)

14. succinyl-CoA synthetase (ADP-forming), EC 6.2.1.5
   ATP + CoA + Succinate <=> ADP + phosphate + Succinyl-CoA  (cytosol)
   Genes: 1005503.3.879_21.peg or 1005503.3.880_20.peg
   MetaNetX MNXR4958

15. succinyl-CoA:enzyme N6-(dihydrolipoyl)lysine S-succinyltransferase, irreversible
   dihydrolipoamide + Succinyl-CoA => S-Succinyldihydrolipoamide + CoA  (cytosol)
   Genes: 1005503.3.274_13.peg or 1005503.3.877_11.peg or 1005503.3.878_12.peg

16. Fumarase, EC 4.2.1.2
   Fumarate + H2O <=> L-malate  (cytosol)
   Genes: 1005503.3.2201_36.peg or 1005503.3.2202_34.peg or 1005503.3.4977_35.peg or 1005503.3.4995_36.peg or 1005503.3.884_37.peg
   Rhea 12463; KEGG R01082; MetaNetX MNXR99705

17. (S)-Malate:FAD oxidoreductase, irreversible
   FAD + L-malate => FADH2 + Oxaloacetate  (cytosol)
   Genes: ECPA32_RS10935

18. Malate Dehydrogenase, EC 1.1.1.299, 1.1.1.37
   L-malate + NAD+ <=> H+ + NADH + Oxaloacetate  (cytosol)
   Genes: 1005503.3.4008_38.peg
   Rhea 21435; KEGG R00342; MetaNetX MNXR101439

19. Oxaloacetate synthase, reversible, EC 2.3.3.1, 2.3.3.3, 4.1.3.7
   Citrate + CoA + H+ <=> Acetyl-CoA + H2O + Oxaloacetate  (cytosol)
   Genes: 1005503.3.870.peg
   MetaNetX MNXR1298

20. phosphoenolpyruvate carboxykinase, EC 4.1.1.49
   ATP + Oxaloacetate => ADP + CO2 + Phosphoenolpyruvate  (cytosol)

21. malic enzyme (NAD), EC 1.1.1.38
   L-malate + NAD+ => CO2 + NADH + Pyruvate  (cytosol)
   Genes: ECPA32_RS15310
   MetaNetX MNXR3470

22. Citrate Lyase, EC 4.1.3.6
   Citrate => Acetate + Oxaloacetate  (cytosol)
   Genes: ECPA32_RS21375 or ECPA32_RS21380 or ECPA32_RS21370
   Rhea 10763; KEGG R00362; MetaNetX MNXR96731

23. succinate dehyrdogenase, EC 1.3.99.1
   FADH2 + Ubiquinone-8 <=> FAD + Ubiquinol-8  (cytosol)
   Genes: ((ECPA32_RS01125 or ECPA32_RS20910) and (ECPA32_RS20905 or ECPA32_RS01130)) or ECPA32_RS0125680 or ECPA32_RS20915
   MetaNetX MNXR84240